Gut microbiome atlas model msp_0367: genome-scale metabolic model of Ruminococcus champanellensis (metagenomic species pangenome msp_0367)
An automatically built model of a metagenomic species pangenome from the Human Gut Microbiome Atlas. It has no gene rules.

The model has 1462 reactions, 1466 metabolites and 0 genes. Metabolites by compartment: cytosol 1320, boundary 145, extracellularC 1.
The model file names no subsystems; reactions are grouped by the subsystem or pathway that their identifiers have in BiGG, VMH, KEGG or MetaCyc, so a group may be only a fragment of its pathway.

Subsystems (reactions, genes):
- Reactions with no subsystem: 410, 0
- Transport: 156, 0
- Exchange and demand reactions: 135, 0
- Purine metabolism: 57, 0
- Pyrimidine metabolism: 53, 0
- Fatty acid biosynthesis: 37, 0
- Cysteine and methionine metabolism: 26, 0
- Porphyrin and chlorophyll metabolism: 21, 0
- Arginine and proline metabolism: 21, 0
- Glycolysis / Gluconeogenesis: 20, 0
- Phenylalanine, tyrosine and tryptophan biosynthesis: 18, 0
- Starch and sucrose metabolism: 17, 0
- Galactose metabolism: 17, 0
- Terpenoid backbone biosynthesis: 17, 0
- Nicotinate and nicotinamide metabolism: 16, 0
- One carbon pool by folate: 16, 0
- Aminoacyl-tRNA biosynthesis: 16, 0
- Glycine, serine and threonine metabolism: 15, 0
- Lysine biosynthesis: 14, 0
- Glycerophospholipid metabolism: 14, 0
- Folate biosynthesis: 12, 0
- Fatty acid elongation: 12, 0
- Alanine, aspartate and glutamate metabolism: 11, 0
- Thiamine metabolism: 11, 0
- Ubiquinone and other terpenoid-quinone biosynthesis: 11, 0
- Pentose phosphate pathway: 11, 0
- Histidine metabolism: 11, 0
- Drug metabolism - other enzymes: 11, 0
- Pantothenate and CoA biosynthesis: 10, 0
- Amino sugar and nucleotide sugar metabolism: 10, 0
- Pyruvate metabolism: 10, 0
- Glycerolipid metabolism: 10, 0
- Citrate cycle (TCA cycle): 9, 0
- Pentose and glucuronate interconversions: 9, 0
- Fructose and mannose metabolism: 9, 0
- Phenylalanine metabolism: 8, 0
- Propanoate metabolism: 8, 0
- Valine, leucine and isoleucine degradation: 8, 0
- Butanoate metabolism: 8, 0
- Peptidoglycan biosynthesis: 8, 0
- Fatty Acid Degradation: 7, 0
- Valine, leucine and isoleucine biosynthesis: 7, 0
- Sphingolipid metabolism: 7, 0
- Streptomycin biosynthesis: 6, 0
- Glyoxylate and dicarboxylate metabolism: 6, 0
- alpha-Linolenic acid metabolism: 6, 0
- Nitrogen metabolism: 5, 0
- Vitamin B6 metabolism: 5, 0
- Glutathione metabolism: 5, 0
- Chlorocyclohexane and chlorobenzene degradation: 5, 0
- Selenocompound metabolism: 5, 0
- Riboflavin metabolism: 4, 0
- Taurine and hypotaurine metabolism: 4, 0
- Methane metabolism: 4, 0
- Benzoate degradation: 4, 0
- Lipopolysaccharide biosynthesis: 4, 0
- D-Glutamine and D-glutamate metabolism: 3, 0
- Sulfur metabolism: 3, 0
- Biotin metabolism: 3, 0
- Tyrosine metabolism: 3, 0
- Chloroalkane and chloroalkene degradation: 3, 0
- Biosynthesis of unsaturated fatty acids: 3, 0
- Geraniol degradation: 3, 0
- D-Alanine metabolism: 2, 0
- Synthesis and degradation of ketone bodies: 2, 0
- superpathway of chorismate metabolism: 2, 0
- Lysine degradation: 2, 0
- Phosphonate and phosphinate metabolism: 2, 0
- beta-Alanine metabolism: 2, 0
- Carbon fixation in photosynthetic organisms: 2, 0
- Inositol phosphate metabolism: 2, 0
- L-idonate degradation: 2, 0
- Cyanoamino acid metabolism: 2, 0
- Phenylpropanoid biosynthesis: 2, 0
- Limonene and pinene degradation: 2, 0
- Naphthalene degradation: 2, 0
- Arachidonic acid metabolism: 2, 0
- Fluorobenzoate degradation: 2, 0
- (aminomethyl)phosphonate degradation: 1, 0
- pyruvate fermentation to acetate and lactate I: 1, 0
- superoxide radicals degradation: 1, 0
- S-methyl-5-thio-alpha-D-ribose 1-phosphate degradation II: 1, 0
- beta-alanine biosynthesis II: 1, 0
- succinoglycan biosynthesis: 1, 0
- sedoheptulose bisphosphate bypass: 1, 0
- L-lysine biosynthesis I: 1, 0
- Tryptophan metabolism: 1, 0
- superpathway of seleno-compound metabolism: 1, 0
- Steroid hormone biosynthesis: 1, 0
- D-Arginine and D-ornithine metabolism: 1, 0
- lactose degradation II: 1, 0
- Penicillin and cephalosporin biosynthesis: 1, 0
- Styrene degradation: 1, 0
- acetyl-CoA fermentation to butanoate II: 1, 0
- unsaturated, even numbered fatty acid beta-oxidation: 1, 0
- Xylene degradation: 1, 0
- Biosynthesis of ansamycins: 1, 0
- Metabolism of xenobiotics by cytochrome P450: 1, 0
- oxalate degradation II: 1, 0
- long-chain fatty acid activation: 1, 0
- S-adenosyl-L-methionine cycle I: 1, 0
- Ether lipid metabolism: 1, 0
- Glycosphingolipid biosynthesis - ganglio series: 1, 0
- UREA CYCLE: 1, 0
- vancomycin resistance I: 1, 0
- Ascorbate and aldarate metabolism: 1, 0
- superpathway of fatty acid biosynthesis II (plant): 1, 0
- superpathway of phospholipid biosynthesis I (bacteria): 1, 0
- fructoselysine and psicoselysine degradation: 1, 0
- Flavone and flavonol biosynthesis: 1, 0
- ATP biosynthesis: 1, 0
- L-leucine degradation I: 1, 0

Biomass reaction Biomass_Bacteria: 54.613 H2O + 59.98 ATP + 0.001787 NAD + 4.5e-05 NADH + 0.000335 NADPH + 0.000112 NADP + 0.000168 CoA + 0.01128 NH3 + 0.000223 FAD + 0.000223 Pyridoxal phosphate + 0.000223 S-Adenosyl-L-methionine + 0.000279 Acetyl-CoA + 0.2557 L-Glutamate + 0.000223 Heme + 0.003008 Mn2+ + 0.5953 Glycine + 0.003008 Zn2+ + 0.4991 L-Alanine + 0.2091 GTP + 0.3334 L-Lysine + 0.2342 L-Aspartate + 0.000223 GSH + 0.00376 Sulfate + 0.2874 L-Arginine + 0.1298 CTP + 0.2557 L-Glutamine + 0.2097 L-Serine + 0.000223 TPP + 0.003008 Cu2+ + 0.1493 L-Methionine + 0.1401 UTP + 0.004512 Ca2+ + 0.05523 L-Tryptophan + 0.18 L-Phenylalanine + 0.134 L-Tyrosine + 3.1e-05 Malonyl-CoA + 9.8e-05 Succinyl-CoA + 0.08899 L-Cysteine + 0.000223 Tetrahydrofolate + 0.004512 Cl- + 0.4378 L-Leucine + 0.02481 dATP + 0.03327 Putrescine + 0.0921 L-Histidine + 0.000223 5-10-Methylenetetrahydrofolate + 0.2148 L-Proline + 0.2342 L-Asparagine + 0.003008 Co2+ + 0.4119 L-Valine + 0.2465 L-Threonine + 0.000223 10-Formyltetrahydrofolate + 0.000223 Chorismate + 0.000223 Riboflavin + 0.02561 dGTP + 0.007519 Mg + 0.006744 Spermidine + 0.2823 L-Isoleucine + 0.000223 5-Methyltetrahydrofolate + 0.02561 dCTP + 0.02481 TTP + 0.000223 Siroheme + 5.5e-05 Bactoprenyl diphosphate + 0.006767 Fe2+ + 0.006767 fe3 + 0.001345 two linked disacharide tripeptide murein units (uncrosslinked, middle of chain) + 0.000605 two disacharide linked murein units, tripeptide crosslinked tetrapeptide (A2pm->D-ala) (middle of chain) + 0.005381 two linked disacharide tetrapeptide murein units (uncrosslinked, middle of chain) + 0.005448 two disacharide linked murein units, tetrapeptide corsslinked tetrapeptide (A2pm->D-ala) (middle of chain) + 0.000673 three disacharide linked murein units (tetrapeptide crosslinked tetrapeptide (A2pm->D-ala) & tetrapeptide corsslinked tetrapeptide (A2pm->D-ala)) (middle of chain) => 59.81 ADP + 58.8062 Phosphate + 0.7498 PPi + 59.81 H+ + Biomass